One subsystem of tarmodelcandida only guolv (hongzhonglu/AlphaGEM), a genome-scale metabolic model of an organism or community that the file does not name: 3 reactions and 1 gene.

reaction | equation | compartment | EC | gene rule | PMID
hydrogen sulfide transport | hydrogen sulfide [cytosol] → hydrogen sulfide [extracellular space] | several | - | A0A1D8PQZ7 | -
alkanesulfonate transport | alkanesulfonate [extracellular space] → alkanesulfonate [cytosol] | several | - | A0A1D8PQZ7 | -
taurocholate transport | taurocholate [extracellular space] → taurocholate [cytosol] | several | - | A0A1D8PQZ7 | -

Subsystem: Transport[c, e]